Biosynthesis of secondary metabolites - Mycolicibacterium vaccae (part 2 of 3)
KEGG pathway mvq01110
Organism: Mycolicibacterium vaccae (Prokaryotes > Bacteria > Actinomycetota > Mycolicibacterium)
Projected from a reference pathway through KEGG orthologs, so not all of it need apply to this organism.

[Trehalose biosynthesis, D-glucose-1P => trehalose (module M00565, partly present)]
Step 1: D-Glucose 1-phosphate <=> ADP-glucose. ATP + D-Glucose 1-phosphate <=> Diphosphate + ADP-glucose (R00948, EC 2.7.7.27). Catalysed by glucose-1-phosphate adenylyltransferase: glgC (MYVA_4280).
Step 2: ADP-glucose <=> Amylose. Reaction R02421. No gene is listed for this step.
Step 3: Amylose <=> Starch (R02110, EC 2.4.1.18). Catalysed by 1,4-alpha-glucan branching enzyme: MYVA_4117; 1,4-alpha-glucan branching enzyme: MYVA_1985.
Step 4: Starch <=> Maltodextrin. Starch + n H2O <=> (n+1) Maltodextrin (R11261, EC 3.2.1.68). Catalysed by isoamylase: MYVA_2679, glgX (MYVA_5652).
Step 5: Maltodextrin <=> 1-alpha-D-[(1->4)-alpha-D-Glucosyl](n-1)-alpha-D-glucopyranoside (R01824, EC 5.4.99.15). Catalysed by (1->4)-alpha-D-glucan 1-alpha-D-glucosylmutase: MYVA_2678.
Step 6: 1-alpha-D-[(1->4)-alpha-D-Glucosyl](n-1)-alpha-D-glucopyranoside <=> alpha,alpha-Trehalose. 1-alpha-D-[(1->4)-alpha-D-Glucosyl](n-1)-alpha-D-glucopyranoside + H2O <=> alpha,alpha-Trehalose + Maltodextrin (R11256, EC 3.2.1.141). Catalysed by maltooligosyltrehalose trehalohydrolase: MYVA_2677.

[Phenylalanine biosynthesis, chorismate => phenylpyruvate => phenylalanine (module M00024, partly present)]
Step 1: Chorismate <=> Prephenate (R01715, EC 5.4.99.5). Catalysed by chorismate mutase: MYVA_4709, MYVA_4923.
Step 2: Prephenate <=> Phenylpyruvate. Prephenate <=> Phenylpyruvate + H2O + CO2 (R01373, EC 4.2.1.51). Catalysed by prephenate dehydratase: MYVA_5590.
Step 3: Phenylpyruvate <=> L-Phenylalanine. L-Phenylalanine + 2-Oxoglutarate <=> Phenylpyruvate + L-Glutamate (R00694, EC 2.6.1.9). Catalysed by histidinol-phosphate aminotransferase: hisC1, hisC.

[Zeaxanthin biosynthesis, lycopene => beta-carotene => zeaxanthin (module M01045, partly present)]
Step 1: Lycopene <=> gamma-Carotene (R05341, EC 5.5.1.19). Catalysed by lycopene beta-cyclase: crtL (MYVA_5869).
Step 2: gamma-Carotene <=> beta-Carotene (R03824, EC 5.5.1.19). Catalysed by lycopene beta-cyclase: crtL.
Step 3: beta-Carotene <=> beta-Cryptoxanthin. Reaction R07558. No gene is listed for this step.
Step 4: beta-Cryptoxanthin <=> Zeaxanthin. Reaction R07559. No gene is listed for this step.

[Further reactions]
- Obtusifoliol <=> 4alpha-Methyl-5alpha-ergosta-8,14,24(28)-trien-3beta-ol. Obtusifoliol + 3 [Reduced NADPH---hemoprotein reductase] + 3 Oxygen <=> 4alpha-Methyl-5alpha-ergosta-8,14,24(28)-trien-3beta-ol + Formate + 3 [Oxidized NADPH---hemoprotein reductase] + 4 H2O (R05731, EC 1.14.14.154). Catalysed by sterol 14alpha-demethylase: MYVA_5043.
- Lanosterol <=> 4,4-Dimethyl-5alpha-cholesta-8,14,24-trien-3beta-ol. Lanosterol + 3 [Reduced NADPH---hemoprotein reductase] + 3 Oxygen <=> 4,4-Dimethyl-5alpha-cholesta-8,14,24-trien-3beta-ol + Formate + 3 [Oxidized NADPH---hemoprotein reductase] + 4 H2O (R05640, EC 1.14.14.154). Catalysed by sterol 14alpha-demethylase: MYVA_5043.
- OPC8-CoA <=> trans-2-Enoyl-OPC8-CoA. OPC8-CoA + FAD <=> trans-2-Enoyl-OPC8-CoA + FADH2 (R07888, EC 1.3.3.6). Catalysed by acyl-CoA oxidase: MYVA_3631.
- 3-Oxo-OPC8-CoA <=> OPC6-CoA. OPC6-CoA + Acetyl-CoA <=> CoA + 3-Oxo-OPC8-CoA (R07891, EC 2.3.1.16). Catalysed by acetyl-CoA acyltransferase: MYVA_1887, MYVA_2524, MYVA_4008, MYVA_4367, ltp2 (MYVA_4521).
- OPC6-CoA <=> trans-2-Enoyl-OPC6-CoA. OPC6-CoA + FAD <=> trans-2-Enoyl-OPC6-CoA + FADH2 (R07892, EC 1.3.3.6). Catalysed by acyl-CoA oxidase: MYVA_3631.
- 3-Oxo-OPC6-CoA <=> OPC4-CoA. OPC4-CoA + Acetyl-CoA <=> CoA + 3-Oxo-OPC6-CoA (R07895, EC 2.3.1.16). Catalysed by acetyl-CoA acyltransferase: MYVA_1887, MYVA_2524, MYVA_4008, MYVA_4367, ltp2.
- OPC4-CoA <=> trans-2-Enoyl-OPC4-CoA. OPC4-CoA + FAD <=> trans-2-Enoyl-OPC4-CoA + FADH2 (R07896, EC 1.3.3.6). Catalysed by acyl-CoA oxidase: MYVA_3631.
- 3-Oxo-OPC4-CoA <=> (+)-7-Isojasmonic acid CoA. (+)-7-Isojasmonic acid CoA + Acetyl-CoA <=> CoA + 3-Oxo-OPC4-CoA (R07899, EC 2.3.1.16). Catalysed by acetyl-CoA acyltransferase: MYVA_1887, MYVA_2524, MYVA_4008, MYVA_4367, ltp2.
- Acetyl-CoA <=> Acetoacetyl-CoA. 2 Acetyl-CoA <=> CoA + Acetoacetyl-CoA (R00238, EC 2.3.1.16, 2.3.1.9). Catalysed by acetyl-CoA C-acetyltransferase: MYVA_0265, MYVA_1875, MYVA_3006, ltp1 (MYVA_3947), MYVA_4120, MYVA_4505, MYVA_4697, MYVA_4758, MYVA_4895, MYVA_4983, MYVA_5108, MYVA_5169, fadA6_1 (MYVA_5186), pcaF (MYVA_5341); acetyl-CoA acyltransferase: MYVA_1887, MYVA_2524, MYVA_4008, MYVA_4367, ltp2.
- trans-Anhydromevalonate 5-phosphate <=> Isopentenyl phosphate. trans-Anhydromevalonate 5-phosphate <=> Isopentenyl phosphate + CO2 (R12895, EC 4.1.1.126). Catalysed by flavin prenyltransferase: MYVA_3805.
- 2-Phosphoglycolate <=> Glycolate. 2-Phosphoglycolate + H2O <=> Glycolate + Orthophosphate (R01334, EC 3.1.3.18). Catalysed by phosphoglycolate phosphatase: MYVA_3561.
- Glycolate + Oxygen <=> Glyoxylate + Hydrogen peroxide (R00475, EC 1.1.3.15). Catalysed by glycolate dehydrogenase FAD-linked subunit: MYVA_4241, glcD (MYVA_4729), MYVA_5883.
- Hydrogen peroxide <=> Oxygen. 2 Hydrogen peroxide <=> Oxygen + 2 H2O (R00009, EC 1.11.1.6). Catalysed by catalase: katB (MYVA_2884), katE (MYVA_5380).
- Glycine <=> L-Serine. 5,10-Methylenetetrahydrofolate + Glycine + H2O <=> Tetrahydrofolate + L-Serine (R00945, EC 2.1.2.1). Catalysed by glycine hydroxymethyltransferase: glyA (MYVA_4482).
- Glycine <=> Ammonia. Glycine + Tetrahydrofolate + NAD+ <=> 5,10-Methylenetetrahydrofolate + Ammonia + CO2 + NADH + H+ (R01221, EC 1.4.1.27). Catalysed by glycine cleavage system P protein (glycine dehydrogenase): gcvP (MYVA_2942); dihydrolipoyl dehydrogenase: MYVA_0630; glycine cleavage system T protein (aminomethyltransferase): MYVA_1578, gcvT (MYVA_3522); glycine cleavage system H protein: gcvH (MYVA_2923).
- 4-Hydroxy-3-polyprenylbenzoate <=> 2-Polyprenylphenol. 2-Polyprenylphenol + CO2 <=> 4-Hydroxy-3-polyprenylbenzoate (R04985, EC 4.1.1.98). Catalysed by flavin prenyltransferase: MYVA_3805.
- 2-Methoxy-6-all-trans-polyprenyl-1,4-benzoquinol <=> 5-Methoxy-2-methyl-3-(all-trans-polyprenyl)benzene-1,4-diol. S-Adenosyl-L-methionine + 2-Methoxy-6-all-trans-polyprenyl-1,4-benzoquinol <=> S-Adenosyl-L-homocysteine + 5-Methoxy-2-methyl-3-(all-trans-polyprenyl)benzene-1,4-diol (R09737, EC 2.1.1.201). Catalysed by demethylmenaquinone methyltransferase / 2-methoxy-6-polyprenyl-1,4-benzoquinol methylase: ubiE.
- D-Mannose 6-phosphate <=> D-Mannose 1-phosphate (R01818, EC 5.4.2.8). Catalysed by phosphomannomutase: pmmB (MYVA_1367), manB (MYVA_1481).
- D-Mannose 1-phosphate <=> GDP-mannose. GTP + D-Mannose 1-phosphate <=> Diphosphate + GDP-mannose (R00885, EC 2.7.7.13). Catalysed by mannose-1-phosphate guanylyltransferase: MYVA_1473.
- Anthraniloyl-CoA <=> 2-Methylquinolin-4-ol. Anthraniloyl-CoA + 2 Malonyl-CoA <=> 2-Methylquinolin-4-ol + 3 CO2 + 3 CoA (R12049, EC 2.3.1.-). Catalysed by acyl carrier protein: MYVA_1826, acpP (MYVA_3577), MYVA_4869.
- Indoleglycerol phosphate <=> Indole. Indoleglycerol phosphate <=> Indole + D-Glyceraldehyde 3-phosphate (R02340, EC 4.2.1.20). Catalysed by tryptophan synthase alpha chain: trpA; tryptophan synthase beta chain: trpB; tryptophan synthase beta chain: MYVA_3209.
- L-Methionine <=> S-Adenosyl-L-methionine. Orthophosphate + Diphosphate + S-Adenosyl-L-methionine <=> ATP + L-Methionine + H2O (R00177, EC 2.5.1.6). Catalysed by S-adenosylmethionine synthetase: MYVA_2572.
- L-4-Hydroxyphenylglycine + L-Arginine + L-Serine <=> Nocardicin G. 5 ATP + 3 L-4-Hydroxyphenylglycine + L-Arginine + L-Serine + H2O <=> 5 AMP + 5 Diphosphate + Nocardicin G + L-4-Hydroxyphenylglycyl-L-arginine (R10880). Catalysed by MbtH protein: MYVA_3662.
- delta-Carotene <=> alpha-Carotene (R06962, EC 5.5.1.19). Catalysed by lycopene beta-cyclase: crtL.
- Malonyl-CoA <=> 6-Methylsalicylate. Acetyl-CoA + 3 Malonyl-CoA + NADPH + H+ <=> 6-Methylsalicylate + 4 CoA + 3 CO2 + NADP+ + H2O (R07253, EC 2.3.1.165). Catalysed by 6-methylsalicylic acid synthase: MYVA_3673.
- Fe-coproporphyrin III <=> Heme. Fe-coproporphyrin III + 2 Hydrogen peroxide <=> Heme + 2 CO2 + 4 H2O (R11522, EC 1.3.98.5). Catalysed by hydrogen peroxide-dependent heme synthase: MYVA_2376.
- L-Arogenate <=> L-Phenylalanine. L-Arogenate <=> L-Phenylalanine + H2O + CO2 (R00691, EC 4.2.1.51). Catalysed by prephenate dehydratase: MYVA_5590.
- O-Acetyl-L-serine + Hydrogen sulfide <=> L-Cysteine. O-Acetyl-L-serine + Hydrogen sulfide <=> L-Cysteine + Acetate (R00897, EC 2.5.1.47). Catalysed by cysteine synthase: MYVA_5320.
- 3-Dehydroshikimate <=> 3,4-Dihydroxybenzoate. 3-Dehydroshikimate <=> 3,4-Dihydroxybenzoate + H2O (R01627, EC 4.2.1.118). Catalysed by 3-dehydroshikimate dehydratase: MYVA_1534.
- Lanosterol <=> 4,4-Dimethyl-5alpha-cholesta-8,14,24-trien-3beta-ol. Lanosterol + 6 Reduced ferredoxin + 6 H+ + 3 Oxygen <=> 4,4-Dimethyl-5alpha-cholesta-8,14,24-trien-3beta-ol + Formate + 6 Oxidized ferredoxin + 4 H2O (R12323, EC 1.14.15.36). Catalysed by sterol 14alpha-demethylase: MYVA_5043.
- Acyl-carrier protein + Malonyl-CoA <=> Malonyl-[acyl-carrier protein]. Malonyl-CoA + Acyl-carrier protein <=> CoA + Malonyl-[acyl-carrier protein] (R01626, EC 2.3.1.39). Catalysed by [acyl-carrier-protein] S-malonyltransferase: fabD2 (MYVA_1062), MYVA_3576.
- Links Long-chain acyl-[acyl-carrier protein] + Malonyl-[acyl-carrier protein] and Acyl-carrier protein + Long-chain 3-oxoacyl-[acyl-carrier protein]. Long-chain acyl-[acyl-carrier protein] + Malonyl-[acyl-carrier protein] <=> Long-chain 3-oxoacyl-[acyl-carrier protein] + CO2 + Acyl-carrier protein (R13258, EC 2.3.1.293). Catalysed by meromycolic acid 3-oxoacyl-[acyl-carrier protein] synthase I: MYVA_3578, MYVA_4769, MYVA_5709.
- Links Very-long-chain acyl-[acyl-carrier protein] + Malonyl-[acyl-carrier protein] and Acyl-carrier protein + Very-long-chain 3-oxoacyl-[acyl-carrier protein]. Very-long-chain acyl-[acyl-carrier protein] + Malonyl-[acyl-carrier protein] <=> Very-long-chain 3-oxoacyl-[acyl-carrier protein] + CO2 + Acyl-carrier protein (R13262, EC 2.3.1.293). Catalysed by meromycolic acid 3-oxoacyl-[acyl-carrier protein] synthase I: MYVA_3578, MYVA_4769, MYVA_5709.
- Ultra-long-chain mono-unsaturated acyl-[acyl-carrier protein] + Malonyl-[acyl-carrier protein] <=> Ultra-long-chain mono-unsaturated 3-oxo-fatty acyl-[acyl-carrier protein]. Ultra-long-chain mono-unsaturated acyl-[acyl-carrier protein] + Malonyl-[acyl-carrier protein] <=> Ultra-long-chain mono-unsaturated 3-oxo-fatty acyl-[acyl-carrier protein] + CO2 + Acyl-carrier protein (R13266, EC 2.3.1.293). Catalysed by meromycolic acid 3-oxoacyl-[acyl-carrier protein] synthase I: MYVA_3578, MYVA_4769, MYVA_5709.
- Ultra-long-chain mono-unsaturated 3-oxo-fatty acyl-[acyl-carrier protein] <=> Ultra-long-chain mono-unsaturated (3R)-3-hydroxyacyl-[acyl-carrier protein]. Ultra-long-chain mono-unsaturated (3R)-3-hydroxyacyl-[acyl-carrier protein] + NADP+ <=> Ultra-long-chain mono-unsaturated 3-oxo-fatty acyl-[acyl-carrier protein] + NADPH + H+ (R13267, EC 1.1.1.-). Catalysed by meromycolic acid 3-oxoacyl-[acyl-carrier protein] reductase: fabG (MYVA_2651).
- Ultra-long-chain mono-unsaturated (3R)-3-hydroxyacyl-[acyl-carrier protein] <=> Ultra-long-chain mono-unsaturated trans-2-enoyl-[acyl-carrier protein]. Ultra-long-chain mono-unsaturated (3R)-3-hydroxyacyl-[acyl-carrier protein] <=> Ultra-long-chain mono-unsaturated trans-2-enoyl-[acyl-carrier protein] + H2O (R13268, EC 4.2.1.-). Catalysed by meromycolic acid (3R)-3-hydroxyacyl-[acyl-carrier protein] dehydratase HadA: MYVA_1039; meromycolic acid (3R)-3-hydroxyacyl-[acyl-carrier protein] dehydratase HadB: MYVA_1040; meromycolic acid (3R)-3-hydroxyacyl-[acyl-carrier protein] dehydratase HadAB: MYVA_5786.
- Ultra-long-chain mono-unsaturated trans-2-enoyl-[acyl-carrier protein] <=> Ultra-long-chain mono-unsaturated acyl-[acyl-carrier protein]. Ultra-long-chain mono-unsaturated acyl-[acyl-carrier protein] + NAD+ <=> Ultra-long-chain mono-unsaturated trans-2-enoyl-[acyl-carrier protein] + NADH + H+ (R13269, EC 1.3.1.118). Catalysed by meromycolic acid enoyl-[acyl-carrier protein] reductase: MYVA_2652.
- Ultra-long-chain di-unsaturated acyl-[acyl-carrier protein] + Malonyl-[acyl-carrier protein] <=> Ultra-long-chain di-unsaturated 3-oxo-fatty acyl-[acyl-carrier protein]. Ultra-long-chain di-unsaturated acyl-[acyl-carrier protein] + Malonyl-[acyl-carrier protein] <=> Ultra-long-chain di-unsaturated 3-oxo-fatty acyl-[acyl-carrier protein] + CO2 + Acyl-carrier protein (R13270, EC 2.3.1.294). Catalysed by meromycolic acid 3-oxoacyl-[acyl-carrier protein] synthase II: MYVA_3579.
- Ultra-long-chain di-unsaturated 3-oxo-fatty acyl-[acyl-carrier protein] <=> Ultra-long-chain di-unsaturated (3R)-3-hydroxyacyl-[acyl-carrier protein]. Ultra-long-chain di-unsaturated (3R)-3-hydroxyacyl-[acyl-carrier protein] + NADP+ <=> Ultra-long-chain di-unsaturated 3-oxo-fatty acyl-[acyl-carrier protein] + NADPH + H+ (R13271, EC 1.1.1.-). Catalysed by meromycolic acid 3-oxoacyl-[acyl-carrier protein] reductase: fabG.
- Ultra-long-chain di-unsaturated (3R)-3-hydroxyacyl-[acyl-carrier protein] <=> Ultra-long-chain di-unsaturated trans-2-enoyl-[acyl-carrier protein]. Ultra-long-chain di-unsaturated (3R)-3-hydroxyacyl-[acyl-carrier protein] <=> Ultra-long-chain di-unsaturated trans-2-enoyl-[acyl-carrier protein] + H2O (R13272, EC 4.2.1.-). Catalysed by meromycolic acid (3R)-3-hydroxyacyl-[acyl-carrier protein] dehydratase HadB: MYVA_1040; meromycolic acid (3R)-3-hydroxyacyl-[acyl-carrier protein] dehydratase HadC: MYVA_1041; meromycolic acid (3R)-3-hydroxyacyl-[acyl-carrier protein] dehydratase HadD: MYVA_0684.
- Ultra-long-chain di-unsaturated trans-2-enoyl-[acyl-carrier protein] <=> Ultra-long-chain di-unsaturated acyl-[acyl-carrier protein]. Ultra-long-chain di-unsaturated acyl-[acyl-carrier protein] + NAD+ <=> Ultra-long-chain di-unsaturated trans-2-enoyl-[acyl-carrier protein] + NADH + H+ (R13273, EC 1.3.1.118). Catalysed by meromycolic acid enoyl-[acyl-carrier protein] reductase: MYVA_2652.
- Acetyl-CoA <=> Malonyl-CoA. ATP + Acetyl-CoA + HCO3- <=> ADP + Orthophosphate + Malonyl-CoA (R00742, EC 6.4.1.2). Catalysed by acetyl-CoA carboxylase biotin carboxyl carrier protein: MYVA_1522; acetyl-CoA/propionyl-CoA/long-chain acyl-CoA carboxylase, biotin carboxylase, biotin carboxyl carrier protein: MYVA_1421; acetyl-CoA/propionyl-CoA carboxylase carboxyl transferase subunit: MYVA_3580.
- Acetaldehyde <=> Acetate. Acetaldehyde + NAD+ + H2O <=> Acetate + NADH + H+ (R00710, EC 1.2.1.3). Catalysed by aldehyde dehydrogenase (NAD+): MYVA_0102, MYVA_0249, MYVA_0314, MYVA_1655, MYVA_1795, MYVA_1905, aldA_2 (MYVA_2088), MYVA_2144, aldA1 (MYVA_3720), aldA2 (MYVA_3735), MYVA_3950, MYVA_4771, MYVA_5039.
- Acetate <=> Acetyl-CoA. ATP + Acetate + CoA <=> AMP + Diphosphate + Acetyl-CoA (R00235, EC 6.2.1.1). Catalysed by acetyl-CoA synthetase: MYVA_1317, MYVA_5302, MYVA_5920.
- Propanoyl-CoA + Acetyl-CoA <=> 2-Methylacetoacetyl-CoA. Propanoyl-CoA + Acetyl-CoA <=> CoA + 2-Methylacetoacetyl-CoA (R00927, EC 2.3.1.16). Catalysed by acetyl-CoA acyltransferase: MYVA_1887, MYVA_2524, MYVA_4008, MYVA_4367, ltp2.
- cis-beta-D-Glucosyl-2-hydroxycinnamate <=> cis-2-Hydroxycinnamate. cis-beta-D-Glucosyl-2-hydroxycinnamate + H2O <=> cis-2-Hydroxycinnamate + D-Glucose (R04998, EC 3.2.1.21). Catalysed by beta-glucosidase: MYVA_5828.
- Acetaldehyde <=> Acetate. Acetaldehyde + NADP+ + H2O <=> Acetate + NADPH + H+ (R00711, EC 1.2.1.-). Catalysed by aldehyde dehydrogenase: MYVA_1217.
- Malonyl-CoA <=> Dodecanoyl-[acyl-carrier protein]. Malonyl-CoA + Acetyl-CoA <=> Dodecanoyl-[acyl-carrier protein] (R11671). Catalysed by 3-oxoacyl-[acyl-carrier protein] reductase: MYVA_0223, fabG1 (MYVA_0264), fabG2 (MYVA_0926), MYVA_1375, fabG3 (MYVA_1874), MYVA_1890, MYVA_2005, MYVA_3204, MYVA_4011, MYVA_4031, MYVA_4471, fabG5 (MYVA_4901), MYVA_4999, MYVA_5194, MYVA_5491, MYVA_5792, MYVA_5796, MYVA_5851; [acyl-carrier-protein] S-malonyltransferase: fabD2, MYVA_3576.
- Pyruvate <=> Phosphoenolpyruvate. ATP + Pyruvate + H2O <=> AMP + Phosphoenolpyruvate + Orthophosphate (R00199, EC 2.7.9.2). Catalysed by pyruvate, water dikinase: ppsA2 (MYVA_1185).
- Pyruvate <=> Phosphoenolpyruvate. ATP + Pyruvate <=> ADP + Phosphoenolpyruvate (R00200, EC 2.7.1.40). Catalysed by pyruvate kinase: MYVA_2717.
- Pyruvate <=> Acetyl-CoA. Pyruvate + CoA + NAD+ <=> Acetyl-CoA + CO2 + NADH + H+ (R00209, EC 1.2.1.104). Catalysed by pyruvate dehydrogenase E1 component: MYVA_0212, aceE (MYVA_3574); dihydrolipoyl dehydrogenase: MYVA_0630; pyruvate dehydrogenase E2 component (dihydrolipoyllysine-residue acetyltransferase): sucB (MYVA_3526).
- Pyruvate <=> Acetyl-CoA. 2 Reduced ferredoxin + Acetyl-CoA + CO2 + 2 H+ <=> 2 Oxidized ferredoxin + Pyruvate + CoA (R01196, EC 1.2.7.11). Catalysed by 2-oxoglutarate/2-oxoacid ferredoxin oxidoreductase subunit alpha: MYVA_3794; 2-oxoglutarate/2-oxoacid ferredoxin oxidoreductase subunit beta: MYVA_3793.
- Oxaloacetate <=> Phosphoenolpyruvate. GTP + Oxaloacetate <=> GDP + Phosphoenolpyruvate + CO2 (R00431, EC 4.1.1.32). Catalysed by phosphoenolpyruvate carboxykinase (GTP): MYVA_0210.
- Oxaloacetate <=> Phosphoenolpyruvate. ITP + Oxaloacetate <=> IDP + Phosphoenolpyruvate + CO2 (R00726, EC 4.1.1.32). Catalysed by phosphoenolpyruvate carboxykinase (GTP): MYVA_0210.
- 4-Coumarate <=> 4-Hydroxystyrene. 4-Coumarate <=> 4-Hydroxystyrene + CO2 (R02952, EC 4.1.1.102). Catalysed by flavin prenyltransferase: MYVA_3805.
- Sinapyl alcohol <=> Syringyl lignin (R03919, EC 1.11.1.21). Catalysed by catalase-peroxidase: MYVA_2880, katG (MYVA_3078).
- Dopamine <=> 3,4-Dihydroxyphenylacetaldehyde. Dopamine + H2O + Oxygen <=> 3,4-Dihydroxyphenylacetaldehyde + Ammonia + Hydrogen peroxide (R04300, EC 1.4.3.21, 1.4.3.4). Catalysed by monoamine oxidase: MYVA_1703, MYVA_5155, MYVA_5496; primary-amine oxidase: tynA1 (MYVA_2137), tynA2 (MYVA_3313).
- L-Tyrosine <=> 3-(4-Hydroxyphenyl)pyruvate. L-Tyrosine + 2-Oxoglutarate <=> 3-(4-Hydroxyphenyl)pyruvate + L-Glutamate (R00734, EC 2.6.1.9). Catalysed by histidinol-phosphate aminotransferase: hisC1, hisC.
- Coniferyl alcohol <=> Guaiacyl lignin (R02596, EC 1.11.1.21). Catalysed by catalase-peroxidase: MYVA_2880, katG.
- 4-Coumaryl alcohol <=> p-Hydroxyphenyl lignin (R04007, EC 1.11.1.21). Catalysed by catalase-peroxidase: MYVA_2880, katG.
- all-trans-Neurosporene <=> beta-Zeacarotene (R04801, EC 5.5.1.19). Catalysed by lycopene beta-cyclase: crtL.
- Isopentenyl diphosphate + Geranyl diphosphate <=> 2-cis,6-trans-Farnesyl diphosphate. Geranyl diphosphate + Isopentenyl diphosphate <=> 2-cis,6-trans-Farnesyl diphosphate + Diphosphate (R08528, EC 2.5.1.68). Catalysed by short-chain Z-isoprenyl diphosphate synthase: MYVA_1453, uppS (MYVA_4488).
- 2-cis,6-trans-Farnesyl diphosphate <=> trans,octacis-Decaprenyl diphosphate. 2-cis,6-trans-Farnesyl diphosphate + 7 Isopentenyl diphosphate <=> trans,octacis-Decaprenyl diphosphate + 7 Diphosphate (R09244, EC 2.5.1.86). Catalysed by trans,polycis-decaprenyl diphosphate synthase: MYVA_3646.
- Dimethylallyl diphosphate <=> tRNA containing 6-isopentenyladenosine. Dimethylallyl diphosphate + tRNA adenine <=> Diphosphate + tRNA containing 6-isopentenyladenosine (R01122, EC 2.5.1.75). Catalysed by tRNA dimethylallyltransferase: miaA (MYVA_2309).
- Dimethylallyl diphosphate <=> 1-Hydroxy-2-methyl-2-butenyl 4-diphosphate. Dimethylallyl diphosphate + 2 Oxidized ferredoxin + H2O <=> 1-Hydroxy-2-methyl-2-butenyl 4-diphosphate + 2 Reduced ferredoxin + 2 H+ (R08210, EC 1.17.7.4). Catalysed by 4-hydroxy-3-methylbut-2-en-1-yl diphosphate reductase: MYVA_4440.
- Menaquinone <=> Menaquinol. Menaquinone + H+ + NADH <=> Menaquinol + NAD+ (R02964, EC 1.6.5.2). Catalysed by NAD(P)H dehydrogenase (quinone): MYVA_4206.
- 2,3-Dihydroxybenzoate <=> Enterochelin. 6 ATP + 3 2,3-Dihydroxybenzoate + 3 L-Serine <=> Enterochelin + 6 AMP + 6 Diphosphate (R07644, EC 6.3.2.14). Catalysed by enterobactin synthetase component D / holo-[acyl-carrier protein] synthase: MYVA_2235.
- Phylloquinol <=> Phylloquinone. Phylloquinone + NADH + H+ <=> Phylloquinol + NAD+ (R03816, EC 1.6.5.2). Catalysed by NAD(P)H dehydrogenase (quinone): MYVA_4206.
- Diacetyl <=> (S)-Acetoin. Diacetyl + NADH + H+ <=> (S)-Acetoin + NAD+ (R09078, EC 1.1.1.304). Catalysed by meso-butanediol dehydrogenase / (S,S)-butanediol dehydrogenase / diacetyl reductase: MYVA_0620; meso-butanediol dehydrogenase / (S,S)-butanediol dehydrogenase / diacetyl reductase: MYVA_3599.
- L-Valine <=> 3-Methyl-2-oxobutanoic acid. L-Valine + Pyruvate <=> 3-Methyl-2-oxobutanoic acid + L-Alanine (R01215, EC 2.6.1.66). Catalysed by alanine-synthesizing transaminase: MYVA_0464.
- 2-Oxoglutarate <=> Succinyl-CoA. 2 Reduced ferredoxin + Succinyl-CoA + CO2 + 2 H+ <=> 2 Oxidized ferredoxin + 2-Oxoglutarate + CoA (R01197, EC 1.2.7.11, 1.2.7.3). Catalysed by 2-oxoglutarate/2-oxoacid ferredoxin oxidoreductase subunit alpha: MYVA_3794; 2-oxoglutarate/2-oxoacid ferredoxin oxidoreductase subunit beta: MYVA_3793.
- 2-Oxoglutarate <=> Succinyl-CoA. 2-Oxoglutarate + CoA + NAD+ <=> Succinyl-CoA + CO2 + NADH + H+ (R08549, EC 1.2.1.105). Catalysed by dihydrolipoyl dehydrogenase: MYVA_0630; multifunctional 2-oxoglutarate metabolism enzyme: kgd (MYVA_4254).
- L-Glutamate <=> 2-Oxoglutarate. 2 L-Glutamate + NADP+ <=> L-Glutamine + 2-Oxoglutarate + NADPH + H+ (R00114, EC 1.4.1.13). Catalysed by glutamate synthase (NADPH) large chain: MYVA_2715, MYVA_5623; glutamate synthase (NADPH) small chain: MYVA_2716, gltD (MYVA_5622).
- L-Glutamate <=> L-Glutamyl 5-phosphate. ATP + L-Glutamate <=> ADP + L-Glutamyl 5-phosphate (R00239, EC 2.7.2.11). Catalysed by glutamate 5-kinase: MYVA_3772.
- L-Glutamate <=> N-Acetyl-L-glutamate. Acetyl-CoA + L-Glutamate <=> CoA + N-Acetyl-L-glutamate (R00259, EC 2.3.1.1). Catalysed by amino-acid N-acetyltransferase: MYVA_2268; glutamate N-acetyltransferase / amino-acid N-acetyltransferase: argJ (MYVA_2791); N-acetylglutamate synthase: MYVA_0569.
- N-Acetyl-L-glutamate <=> N-Acetyl-L-glutamate 5-phosphate. ATP + N-Acetyl-L-glutamate <=> ADP + N-Acetyl-L-glutamate 5-phosphate (R02649, EC 2.7.2.8). Catalysed by acetylglutamate kinase: argB (MYVA_2792).
- Uroporphyrinogen I <=> Coproporphyrinogen I. Uroporphyrinogen I <=> Coproporphyrinogen I + 4 CO2 (R04972, EC 4.1.1.37). Catalysed by uroporphyrinogen decarboxylase: hemE.
- Coproporphyrinogen III <=> Coproporphyrin III. Coproporphyrinogen III + 3 Oxygen <=> Coproporphyrin III + 3 Hydrogen peroxide (R04178, EC 1.3.3.15). Catalysed by protoporphyrinogen/coproporphyrinogen III oxidase: hemG.
- Protoporphyrin <=> Magnesium protoporphyrin. ATP + Protoporphyrin + Magnesium cation + H2O <=> ADP + Orthophosphate + Magnesium protoporphyrin + 2 H+ (R03877, EC 6.6.1.1). Catalysed by magnesium chelatase subunit D: MYVA_2210; magnesium chelatase subunit I: MYVA_4673.
- Heme <=> Heme O. Heme + H2O + trans,trans-Farnesyl diphosphate <=> Heme O + Diphosphate (R07411, EC 2.5.1.141). Catalysed by heme o synthase: cyoE (MYVA_2622).
- Heme O <=> Heme A. Heme O + H2O + 2 Acceptor <=> Heme A + 2 Reduced acceptor (R07412, EC 1.17.99.9). Catalysed by heme a synthase: MYVA_2625.
- Heme <=> Biliverdin-IX-delta. Heme + 3 Reduced acceptor + 3 Oxygen <=> Biliverdin-IX-delta + CO + Fe2+ + 3 Acceptor + 3 H2O (R11816, EC 1.14.99.58). Catalysed by heme oxygenase (biliverdin-IX-beta and delta-forming): MYVA_5655.
- 3-Phospho-D-glycerate <=> 3-Phospho-D-glyceroyl phosphate. ATP + 3-Phospho-D-glycerate <=> ADP + 3-Phospho-D-glyceroyl phosphate (R01512, EC 2.7.2.3). Catalysed by phosphoglycerate kinase: pgk (MYVA_2609).
- 3-Phospho-D-glycerate <=> 3-Phosphonooxypyruvate. 3-Phospho-D-glycerate + NAD+ <=> 3-Phosphonooxypyruvate + NADH + H+ (R01513, EC 1.1.1.95). Catalysed by D-3-phosphoglycerate dehydrogenase / 2-oxoglutarate reductase: serA (MYVA_2015).
- L-Serine <=> Pyruvate. L-Serine <=> Pyruvate + Ammonia (R00220, EC 4.3.1.17, 4.3.1.19). Catalysed by L-serine dehydratase: MYVA_0012; threonine dehydratase: MYVA_2676, tdcB (MYVA_5852).
- L-Serine <=> O-Phospho-L-serine. O-Phospho-L-serine + H2O <=> L-Serine + Orthophosphate (R00582, EC 3.1.3.3). Catalysed by phosphoserine phosphatase: serB (MYVA_1971).
- O-Phospho-L-serine <=> 3-Phosphonooxypyruvate. O-Phospho-L-serine + 2-Oxoglutarate <=> 3-Phosphonooxypyruvate + L-Glutamate (R04173, EC 2.6.1.52). Catalysed by phosphoserine aminotransferase: serC (MYVA_4841).
- L-Serine <=> L-Cysteine. L-Serine + Hydrogen sulfide <=> L-Cysteine + H2O (R00891, EC 4.2.1.22). Catalysed by cystathionine beta-synthase: MYVA_4502.
- L-Serine <=> L-Cystathionine. L-Serine + L-Homocysteine <=> L-Cystathionine + H2O (R01290, EC 4.2.1.22). Catalysed by cystathionine beta-synthase: MYVA_4502.
- L-Cystathionine <=> L-Cysteine. L-Cystathionine + H2O <=> L-Cysteine + Ammonia + 2-Oxobutanoate (R01001, EC 4.4.1.1). Catalysed by cystathionine gamma-lyase: MYVA_2031.
- L-Homocysteine <=> L-Methionine. 5-Methyltetrahydrofolate + L-Homocysteine <=> Tetrahydrofolate + L-Methionine (R00946, EC 2.1.1.13). Catalysed by 5-methyltetrahydrofolate--homocysteine methyltransferase: metH (MYVA_3398).
- 2-(2'-Methylthio)ethylmalic acid <=> 3-(2'-Methylthio)ethylmalic acid (R08620, EC 4.2.1.170). Catalysed by 3-isopropylmalate/(R)-2-methylmalate dehydratase large subunit: MYVA_2024.
- 2-Oxo-5-methylthiopentanoic acid <=> Homomethionine. 2-Oxo-5-methylthiopentanoic acid + L-Amino acid <=> Homomethionine + 2-Oxo acid (R08622, EC 2.6.1.-). Catalysed by branched-chain amino acid aminotransferase: MYVA_3521.
- D-Glycerate <=> 2-Phospho-D-glycerate. D-Glycerate + ATP <=> 2-Phospho-D-glycerate + ADP (R08572, EC 2.7.1.165). Catalysed by glycerate 2-kinase: MYVA_3517.
- 2-Phospho-D-glycerate <=> Phosphoenolpyruvate. 2-Phospho-D-glycerate <=> Phosphoenolpyruvate + H2O (R00658, EC 4.2.1.11). Catalysed by enolase 1/2/3: eno (MYVA_4597).
- 2-Phospho-D-glycerate <=> 3-Phospho-D-glycerate (R01518, EC 5.4.2.11). Catalysed by 2,3-bisphosphoglycerate-dependent phosphoglycerate mutase: MYVA_0660; 2,3-bisphosphoglycerate-dependent phosphoglycerate mutase: gpm (MYVA_5829).
- Ammonia <=> L-Glutamine. L-Glutamine + H2O <=> L-Glutamate + Ammonia (R00256, EC 3.5.1.2, 6.3.5.5). Catalysed by glutaminase: glsA (MYVA_3447); carbamoyl-phosphate synthase large subunit: carB; carbamoyl-phosphate synthase small subunit: carA; phosphoribosylformylglycinamidine synthase subunit PurQ / glutaminase: MYVA_5014.
- L-Proline <=> (S)-1-Pyrroline-5-carboxylate. L-Proline + NAD+ <=> (S)-1-Pyrroline-5-carboxylate + NADH + H+ (R01248, EC 1.5.1.2). Catalysed by pyrroline-5-carboxylate reductase: MYVA_0680.
- L-Proline <=> (S)-1-Pyrroline-5-carboxylate. L-Proline + NADP+ <=> (S)-1-Pyrroline-5-carboxylate + NADPH + H+ (R01251, EC 1.5.1.2). Catalysed by pyrroline-5-carboxylate reductase: MYVA_0680.
- L-Proline <=> (S)-1-Pyrroline-5-carboxylate. L-Proline + Quinone <=> (S)-1-Pyrroline-5-carboxylate + Hydroquinone (R01253, EC 1.5.5.2). Catalysed by proline dehydrogenase: MYVA_4301.
- ATP + Glycerol <=> ADP + sn-Glycerol 3-phosphate (R00847, EC 2.7.1.30). Catalysed by glycerol kinase: MYVA_3760, glpK1 (MYVA_5365), glpK2 (MYVA_5866).
- Links sn-Glycerol 3-phosphate and Glycerol. sn-Glycerol 3-phosphate + H2O <=> Glycerol + Orthophosphate (R00841, EC 3.1.3.21). Catalysed by glycerol-1-phosphatase: MYVA_2812.
- Links 1-Acylglycerol and Glycerol. 1-Acylglycerol + H2O <=> Glycerol + Fatty acid (R01351, EC 3.1.1.23). Catalysed by acylglycerol lipase: MYVA_0148.
- Links D-Glyceraldehyde and D-Glycerate. D-Glyceraldehyde + NAD+ + H2O <=> D-Glycerate + NADH + H+ (R01752, EC 1.2.1.3). Catalysed by aldehyde dehydrogenase (NAD+): MYVA_0102, MYVA_0249, MYVA_0314, MYVA_1655, MYVA_1795, MYVA_1905, aldA_2, MYVA_2144, aldA1, aldA2, MYVA_3950, MYVA_4771, MYVA_5039.
- Links Triacylglycerol and 1,2-Diacyl-sn-glycerol. Triacylglycerol + H2O <=> 1,2-Diacyl-sn-glycerol + Fatty acid (R02250, EC 3.1.1.3). Catalysed by triacylglycerol lipase: MYVA_0848, MYVA_1310, MYVA_1492.
- CDP-diacylglycerol <=> Phosphatidylserine. CDP-diacylglycerol + L-Serine <=> CMP + Phosphatidylserine (R01800, EC 2.7.8.8). Catalysed by CDP-diacylglycerol---serine O-phosphatidyltransferase: MYVA_0587.
- Phosphatidylserine <=> Phosphatidylethanolamine. Phosphatidylserine <=> Phosphatidylethanolamine + CO2 (R02055, EC 4.1.1.65). Catalysed by phosphatidylserine decarboxylase: psd (MYVA_0588).
- Phosphatidate <=> CDP-diacylglycerol. CTP + Phosphatidate <=> Diphosphate + CDP-diacylglycerol (R01799, EC 2.7.7.41). Catalysed by phosphatidate cytidylyltransferase: cdsA (MYVA_2141).
- Phosphatidate <=> 1-Acyl-sn-glycerol 3-phosphate. Phosphatidate + CoA <=> 1-Acyl-sn-glycerol 3-phosphate + Acyl-CoA (R02241, EC 2.3.1.51). Catalysed by 1-acyl-sn-glycerol-3-phosphate acyltransferase: MYVA_3491.
- 1,2-Diacyl-sn-glycerol <=> Phosphatidate. ATP + 1,2-Diacyl-sn-glycerol <=> ADP + Phosphatidate (R02240, EC 2.7.1.107). Catalysed by diacylglycerol kinase (ATP): MYVA_3584.
- Links Triacylglycerol and 1,2-Diacyl-sn-glycerol. Triacylglycerol + CoA <=> 1,2-Diacyl-sn-glycerol + Acyl-CoA (R02251, EC 2.3.1.20). Catalysed by wax synthase / diacylglycerol O-acyltransferase: MYVA_0239, MYVA_0841, MYVA_1504, MYVA_2172, MYVA_3547, MYVA_3873, MYVA_4027, MYVA_5473, MYVA_5693; diacylglycerol O-acyltransferase / trehalose O-mycolyltransferase / mycolyltransferase Ag85: MYVA_1004, MYVA_1739, MYVA_3013, MYVA_3124, MYVA_5571.
- ADP <=> ATP. ATP + NDP <=> ADP + Nucleoside triphosphate (R00331, EC 2.7.4.6). Catalysed by nucleoside-diphosphate kinase: ndk (MYVA_3778).
- L-Ornithine <=> L-Glutamate 5-semialdehyde. L-Ornithine + 2-Oxoglutarate <=> L-Glutamate 5-semialdehyde + L-Glutamate (R00667, EC 2.6.1.13). Catalysed by ornithine--oxo-acid transaminase: MYVA_1092.
- L-Glutamate 5-semialdehyde <=> L-Glutamyl 5-phosphate. L-Glutamate 5-semialdehyde + Orthophosphate + NADP+ <=> L-Glutamyl 5-phosphate + NADPH + H+ (R03313, EC 1.2.1.41). Catalysed by glutamate-5-semialdehyde dehydrogenase: proA (MYVA_3765).
- N-Acetyl-L-glutamate 5-semialdehyde <=> N-Acetyl-L-glutamate 5-phosphate. N-Acetyl-L-glutamate 5-semialdehyde + Orthophosphate + NADP+ <=> N-Acetyl-L-glutamate 5-phosphate + NADPH + H+ (R03443, EC 1.2.1.38). Catalysed by N-acetyl-gamma-glutamyl-phosphate reductase: argC (MYVA_2790).
- L-Ornithine <=> Putrescine. L-Ornithine <=> Putrescine + CO2 (R00670, EC 4.1.1.17). Catalysed by ornithine decarboxylase: MYVA_4693.
- N-Methylputrescine <=> 1-Methylpyrrolinium. N-Methylputrescine + Oxygen + H+ <=> 1-Methylpyrrolinium + Hydrogen peroxide + Ammonia (R04027, EC 1.4.3.21). Catalysed by primary-amine oxidase: tynA1, tynA2.
- sn-Glycerol 3-phosphate <=> Glycerone phosphate. sn-Glycerol 3-phosphate + NAD+ <=> Glycerone phosphate + NADH + H+ (R00842, EC 1.1.1.94). Catalysed by glycerol-3-phosphate dehydrogenase (NAD(P)+): MYVA_0793, gpsA (MYVA_2030).
- sn-Glycerol 3-phosphate <=> Glycerone phosphate. sn-Glycerol 3-phosphate + NADP+ <=> Glycerone phosphate + NADPH + H+ (R00844, EC 1.1.1.94). Catalysed by glycerol-3-phosphate dehydrogenase (NAD(P)+): MYVA_0793, gpsA.
- sn-Glycerol 3-phosphate <=> Glycerone phosphate. sn-Glycerol 3-phosphate + FAD <=> Glycerone phosphate + FADH2 (R00848, EC 1.1.5.3). Catalysed by glycerol-3-phosphate dehydrogenase: MYVA_1381, glpD1 (MYVA_3581), MYVA_3761, MYVA_5865.
